Phosphatidylethanolamine Biosynthesis PE(15:0/20:4(5Z,8Z,11Z,14Z)-OH(18R)) (SMP0127143, PW128762)

Organism: Homo sapiens
Category: Metabolite Pathway / Metabolic

Description:
Phosphatidylethanolamines (PE) are a class of phospholipids that incorporate a phosphoric acid headgroup into a diacylglycerol backbone. They are the second most abundant phospholipid in eukaryotic cell membranes, and contrary to phosphatidylcholine, it is concentrated with phosphatidylserine in the cell membrane's inner leaflet. In Homo sapiens, there exist two phosphatidylethanolamine biosynthesis pathways. In the visualization, all enzymes that are dark green in colour are membrane-localized. The first pathway synthesizes phosphatidylethanolamine from ethanolamine via the Kennedy pathway. First, the cytosol-localized enzyme choline/ethanolamine kinase catalyzes the conversion of choline into phosphocholine. Second, choline-phosphate cytidylyltransferase, localized to the endoplasmic reticulum membrane, catalyzes the conversion of phosphocholine to CDP-choline. Last, choline/ethanolaminephosphotransferase catalyzes phosphatidylcholine biosynthesis from CDP-choline. It requires either magnesium or manganese ions as cofactors. Phosphatidylethanolamine is also synthesized from phosphatidylserine at the mitochondrial inner membrane by phosphatidylserine decarboxylase. Phosphatidylserine, itself, is synthesized using a base-exchange reaction with phosphatidylcholine. This reaction is catalyzed by phosphatidylserine synthase which is located in the endoplasmic reticulum membrane.

Reactions among these elements:
1. Ethanolamine + Adenosine triphosphate => O-Phosphoethanolamine + Adenosine diphosphate + Hydrogen Ion; catalyst: Choline/ethanolamine kinase (CHKA)
2. Cytidine triphosphate + O-Phosphoethanolamine => Pyrophosphate + CDP-ethanolamine; catalyst: Ethanolamine-phosphate cytidylyltransferase (PCYT2)

Proteins:
Choline/ethanolamine kinase (CHKB, Q9Y259); Ethanolamine-phosphate cytidylyltransferase (PCYT2, Q99447); PhosphatidylSerine SYnthase; Choline/EthanolaminePhosphoTransferase

Genes in the diagram:
CHKA, PTDSS1, PISD, CEPT1

Metabolites:
Adenosine diphosphate; Adenosine triphosphate; Carbon dioxide; CDP-ethanolamine; Choline; Cytidine monophosphate; Cytidine triphosphate; Ethanolamine; Hydrogen Ion; L-Serine; O-Phosphoethanolamine; Phosphatidylcholine; Pyrophosphate

References:
PMID 22791820, PMID 10893425, PMID 19915674, PMID 1618328, PMID 16554811, PMID 15489334, PMID 9083101, PMID 14702039